# Metabolic pathways - Brucella sp. BO3 (part 1 of 4)
KEGG pathway brub01100
Organism: Brucella sp. BO3 (Prokaryotes > Bacteria > Alphaproteobacteria > Brucella)
The steps and any description are KEGG's general ones. This genome's genes are matched to them by orthology.
Only part of this genome's gene assignments is listed here.
Class: Pathway map

[Fatty acid biosynthesis, elongation (module M00083, complete in this genome)]
1. Acetyl-[acyl-carrier protein] + Malonyl-[acyl-carrier protein] <=> Acetoacetyl-[acp]. Acetyl-[acyl-carrier protein] + Malonyl-[acyl-carrier protein] <=> Acetoacetyl-[acp] + CO2 + Acyl-carrier protein (R04355, EC 2.3.1.179, 2.3.1.41). Catalysed by 3-oxoacyl-[acyl-carrier-protein] synthase I: fabB (GRI33_10575); 3-oxoacyl-[acyl-carrier-protein] synthase II: fabF (GRI33_02225).
2. Acetoacetyl-[acp] <=> (3R)-3-Hydroxybutanoyl-[acyl-carrier protein]. (3R)-3-Hydroxybutanoyl-[acyl-carrier protein] + NADP+ <=> Acetoacetyl-[acp] + NADPH + H+ (R04533, EC 1.1.1.100). Catalysed by 3-oxoacyl-[acyl-carrier protein] reductase: fabG (GRI33_02210), GRI33_13440.
3. (3R)-3-Hydroxybutanoyl-[acyl-carrier protein] <=> But-2-enoyl-[acyl-carrier protein]. (3R)-3-Hydroxybutanoyl-[acyl-carrier protein] <=> But-2-enoyl-[acyl-carrier protein] + H2O (R04428, EC 4.2.1.59). Catalysed by 3-hydroxyacyl-[acyl-carrier protein] dehydratase / trans-2-decenoyl-[acyl-carrier protein] isomerase: fabA (GRI33_10580); 3-hydroxyacyl-[acyl-carrier-protein] dehydratase: fabZ (GRI33_05285).
4. But-2-enoyl-[acyl-carrier protein] <=> Butyryl-[acp]. Butyryl-[acp] + NAD+ <=> But-2-enoyl-[acyl-carrier protein] + NADH + H+ (R04429, EC 1.3.1.9). Catalysed by enoyl-[acyl-carrier protein] reductase I: fabI (GRI33_02040), fabI (GRI33_10570). Alternatively: Butyryl-[acp] + NADP+ <=> But-2-enoyl-[acyl-carrier protein] + NADPH + H+ (R04430, EC 1.3.1.10). Catalysed by enoyl-[acyl-carrier protein] reductase I: fabI.
5. Butyryl-[acp] + Malonyl-[acyl-carrier protein] <=> 3-Oxohexanoyl-[acp]. Butyryl-[acp] + Malonyl-[acyl-carrier protein] <=> 3-Oxohexanoyl-[acp] + CO2 + Acyl-carrier protein (R04952, EC 2.3.1.179, 2.3.1.41). Catalysed by 3-oxoacyl-[acyl-carrier-protein] synthase I: fabB; 3-oxoacyl-[acyl-carrier-protein] synthase II: fabF.
6. 3-Oxohexanoyl-[acp] <=> (3R)-3-Hydroxyhexanoyl-[acyl-carrier protein]. (3R)-3-Hydroxyhexanoyl-[acyl-carrier protein] + NADP+ <=> 3-Oxohexanoyl-[acp] + NADPH + H+ (R04953, EC 1.1.1.100). Catalysed by 3-oxoacyl-[acyl-carrier protein] reductase: fabG, GRI33_13440.
7. (3R)-3-Hydroxyhexanoyl-[acyl-carrier protein] <=> trans-Hex-2-enoyl-[acp]. (3R)-3-Hydroxyhexanoyl-[acyl-carrier protein] <=> trans-Hex-2-enoyl-[acp] + H2O (R04954, EC 4.2.1.59). Catalysed by 3-hydroxyacyl-[acyl-carrier protein] dehydratase / trans-2-decenoyl-[acyl-carrier protein] isomerase: fabA; 3-hydroxyacyl-[acyl-carrier-protein] dehydratase: fabZ.
8. trans-Hex-2-enoyl-[acp] <=> Hexanoyl-[acp]. Hexanoyl-[acp] + NAD+ <=> trans-Hex-2-enoyl-[acp] + NADH + H+ (R04955, EC 1.3.1.9). Catalysed by enoyl-[acyl-carrier protein] reductase I: fabI. Alternatively: Hexanoyl-[acp] + NADP+ <=> trans-Hex-2-enoyl-[acp] + NADPH + H+ (R04956, EC 1.3.1.10). Catalysed by enoyl-[acyl-carrier protein] reductase I: fabI.
9. Hexanoyl-[acp] + Malonyl-[acyl-carrier protein] <=> 3-Oxooctanoyl-[acp]. Hexanoyl-[acp] + Malonyl-[acyl-carrier protein] <=> 3-Oxooctanoyl-[acp] + CO2 + Acyl-carrier protein (R04957, EC 2.3.1.179, 2.3.1.41). Catalysed by 3-oxoacyl-[acyl-carrier-protein] synthase I: fabB; 3-oxoacyl-[acyl-carrier-protein] synthase II: fabF.
10. 3-Oxooctanoyl-[acp] <=> (3R)-3-Hydroxyoctanoyl-[acyl-carrier protein]. (3R)-3-Hydroxyoctanoyl-[acyl-carrier protein] + NADP+ <=> 3-Oxooctanoyl-[acp] + NADPH + H+ (R04536, EC 1.1.1.100). Catalysed by 3-oxoacyl-[acyl-carrier protein] reductase: fabG, GRI33_13440.
11. (3R)-3-Hydroxyoctanoyl-[acyl-carrier protein] <=> trans-Oct-2-enoyl-[acp]. (3R)-3-Hydroxyoctanoyl-[acyl-carrier protein] <=> trans-Oct-2-enoyl-[acp] + H2O (R04537, EC 4.2.1.59). Catalysed by 3-hydroxyacyl-[acyl-carrier protein] dehydratase / trans-2-decenoyl-[acyl-carrier protein] isomerase: fabA; 3-hydroxyacyl-[acyl-carrier-protein] dehydratase: fabZ.
12. trans-Oct-2-enoyl-[acp] <=> Octanoyl-[acp]. Octanoyl-[acp] + NAD+ <=> trans-Oct-2-enoyl-[acp] + NADH + H+ (R04958, EC 1.3.1.9). Catalysed by enoyl-[acyl-carrier protein] reductase I: fabI. Alternatively: Octanoyl-[acp] + NADP+ <=> trans-Oct-2-enoyl-[acp] + NADPH + H+ (R04959, EC 1.3.1.10). Catalysed by enoyl-[acyl-carrier protein] reductase I: fabI.
13. Octanoyl-[acp] + Malonyl-[acyl-carrier protein] <=> 3-Oxodecanoyl-[acp]. Octanoyl-[acp] + Malonyl-[acyl-carrier protein] <=> 3-Oxodecanoyl-[acp] + CO2 + Acyl-carrier protein (R04960, EC 2.3.1.179, 2.3.1.41). Catalysed by 3-oxoacyl-[acyl-carrier-protein] synthase I: fabB; 3-oxoacyl-[acyl-carrier-protein] synthase II: fabF.
14. 3-Oxodecanoyl-[acp] <=> (3R)-3-Hydroxydecanoyl-[acyl-carrier protein]. (3R)-3-Hydroxydecanoyl-[acyl-carrier protein] + NADP+ <=> 3-Oxodecanoyl-[acp] + NADPH (R04534, EC 1.1.1.100). Catalysed by 3-oxoacyl-[acyl-carrier protein] reductase: fabG, GRI33_13440.
15. (3R)-3-Hydroxydecanoyl-[acyl-carrier protein] <=> trans-Dec-2-enoyl-[acp]. (3R)-3-Hydroxydecanoyl-[acyl-carrier protein] <=> trans-Dec-2-enoyl-[acp] + H2O (R04535, EC 4.2.1.59). Catalysed by 3-hydroxyacyl-[acyl-carrier protein] dehydratase / trans-2-decenoyl-[acyl-carrier protein] isomerase: fabA; 3-hydroxyacyl-[acyl-carrier-protein] dehydratase: fabZ.
16. trans-Dec-2-enoyl-[acp] <=> Decanoyl-[acp]. Decanoyl-[acp] + NAD+ <=> trans-Dec-2-enoyl-[acp] + NADH + H+ (R04961, EC 1.3.1.9). Catalysed by enoyl-[acyl-carrier protein] reductase I: fabI. Alternatively: Decanoyl-[acp] + NADP+ <=> trans-Dec-2-enoyl-[acp] + NADPH + H+ (R04962, EC 1.3.1.10). Catalysed by enoyl-[acyl-carrier protein] reductase I: fabI.
17. Decanoyl-[acp] + Malonyl-[acyl-carrier protein] <=> 3-Oxododecanoyl-[acp]. Decanoyl-[acp] + Malonyl-[acyl-carrier protein] <=> 3-Oxododecanoyl-[acp] + CO2 + Acyl-carrier protein (R04963, EC 2.3.1.179, 2.3.1.41). Catalysed by 3-oxoacyl-[acyl-carrier-protein] synthase I: fabB; 3-oxoacyl-[acyl-carrier-protein] synthase II: fabF.
18. 3-Oxododecanoyl-[acp] <=> (3R)-3-Hydroxydodecanoyl-[acyl-carrier protein]. (3R)-3-Hydroxydodecanoyl-[acyl-carrier protein] + NADP+ <=> 3-Oxododecanoyl-[acp] + NADPH + H+ (R04964, EC 1.1.1.100). Catalysed by 3-oxoacyl-[acyl-carrier protein] reductase: fabG, GRI33_13440.
19. (3R)-3-Hydroxydodecanoyl-[acyl-carrier protein] <=> trans-Dodec-2-enoyl-[acp]. (3R)-3-Hydroxydodecanoyl-[acyl-carrier protein] <=> trans-Dodec-2-enoyl-[acp] + H2O (R04965, EC 4.2.1.59). Catalysed by 3-hydroxyacyl-[acyl-carrier protein] dehydratase / trans-2-decenoyl-[acyl-carrier protein] isomerase: fabA; 3-hydroxyacyl-[acyl-carrier-protein] dehydratase: fabZ.
20. trans-Dodec-2-enoyl-[acp] <=> Dodecanoyl-[acyl-carrier protein]. Dodecanoyl-[acyl-carrier protein] + NAD+ <=> trans-Dodec-2-enoyl-[acp] + NADH + H+ (R04724, EC 1.3.1.9). Catalysed by enoyl-[acyl-carrier protein] reductase I: fabI. Alternatively: Dodecanoyl-[acyl-carrier protein] + NADP+ <=> trans-Dodec-2-enoyl-[acp] + NADPH + H+ (R04725, EC 1.3.1.10). Catalysed by enoyl-[acyl-carrier protein] reductase I: fabI.
21. Dodecanoyl-[acyl-carrier protein] + Malonyl-[acyl-carrier protein] <=> 3-Oxotetradecanoyl-[acp]. Dodecanoyl-[acyl-carrier protein] + Malonyl-[acyl-carrier protein] <=> 3-Oxotetradecanoyl-[acp] + CO2 + Acyl-carrier protein (R04726, EC 2.3.1.179, 2.3.1.41). Catalysed by 3-oxoacyl-[acyl-carrier-protein] synthase I: fabB; 3-oxoacyl-[acyl-carrier-protein] synthase II: fabF.
22. 3-Oxotetradecanoyl-[acp] <=> (3R)-3-Hydroxytetradecanoyl-[acyl-carrier protein]. (3R)-3-Hydroxytetradecanoyl-[acyl-carrier protein] + NADP+ <=> 3-Oxotetradecanoyl-[acp] + NADPH + H+ (R04566, EC 1.1.1.100). Catalysed by 3-oxoacyl-[acyl-carrier protein] reductase: fabG, GRI33_13440.
23. (3R)-3-Hydroxytetradecanoyl-[acyl-carrier protein] <=> trans-Tetradec-2-enoyl-[acp]. (3R)-3-Hydroxytetradecanoyl-[acyl-carrier protein] <=> trans-Tetradec-2-enoyl-[acp] + H2O (R04568, EC 4.2.1.59). Catalysed by 3-hydroxyacyl-[acyl-carrier protein] dehydratase / trans-2-decenoyl-[acyl-carrier protein] isomerase: fabA; 3-hydroxyacyl-[acyl-carrier-protein] dehydratase: fabZ.
24. trans-Tetradec-2-enoyl-[acp] <=> Tetradecanoyl-[acp]. Tetradecanoyl-[acp] + NAD+ <=> trans-Tetradec-2-enoyl-[acp] + NADH + H+ (R04966, EC 1.3.1.9). Catalysed by enoyl-[acyl-carrier protein] reductase I: fabI. Alternatively: Tetradecanoyl-[acp] + NADP+ <=> trans-Tetradec-2-enoyl-[acp] + NADPH + H+ (R04967, EC 1.3.1.10). Catalysed by enoyl-[acyl-carrier protein] reductase I: fabI.
25. Tetradecanoyl-[acp] + Malonyl-[acyl-carrier protein] <=> 3-Oxohexadecanoyl-[acp]. Tetradecanoyl-[acp] + Malonyl-[acyl-carrier protein] <=> 3-Oxohexadecanoyl-[acp] + CO2 + Acyl-carrier protein (R04968, EC 2.3.1.179, 2.3.1.41). Catalysed by 3-oxoacyl-[acyl-carrier-protein] synthase I: fabB; 3-oxoacyl-[acyl-carrier-protein] synthase II: fabF.
26. 3-Oxohexadecanoyl-[acp] <=> (3R)-3-Hydroxypalmitoyl-[acyl-carrier protein]. (3R)-3-Hydroxypalmitoyl-[acyl-carrier protein] + NADP+ <=> 3-Oxohexadecanoyl-[acp] + NADPH + H+ (R04543, EC 1.1.1.100). Catalysed by 3-oxoacyl-[acyl-carrier protein] reductase: fabG, GRI33_13440.
27. (3R)-3-Hydroxypalmitoyl-[acyl-carrier protein] <=> trans-Hexadec-2-enoyl-[acp]. (3R)-3-Hydroxypalmitoyl-[acyl-carrier protein] <=> trans-Hexadec-2-enoyl-[acp] + H2O (R04544, EC 4.2.1.59). Catalysed by 3-hydroxyacyl-[acyl-carrier protein] dehydratase / trans-2-decenoyl-[acyl-carrier protein] isomerase: fabA; 3-hydroxyacyl-[acyl-carrier-protein] dehydratase: fabZ.
28. trans-Hexadec-2-enoyl-[acp] <=> Hexadecanoyl-[acp]. Hexadecanoyl-[acp] + NAD+ <=> trans-Hexadec-2-enoyl-[acp] + NADH + H+ (R04969, EC 1.3.1.9). Catalysed by enoyl-[acyl-carrier protein] reductase I: fabI. Alternatively: Hexadecanoyl-[acp] + NADP+ <=> trans-Hexadec-2-enoyl-[acp] + NADPH + H+ (R04970, EC 1.3.1.10). Catalysed by enoyl-[acyl-carrier protein] reductase I: fabI.

[Valine/isoleucine biosynthesis, pyruvate => valine / 2-oxobutanoate => isoleucine (module M00019, complete in this genome)]
1. Pyruvate <=> (S)-2-Acetolactate. (S)-2-Acetolactate + CO2 <=> 2 Pyruvate (R00226, EC 2.2.1.6). Catalysed by acetolactate synthase I/III small subunit: ilvN (GRI33_06560).
2. (S)-2-Acetolactate <=> 3-Hydroxy-3-methyl-2-oxobutanoic acid (R05071, EC 1.1.1.86). Catalysed by ketol-acid reductoisomerase: ilvC (GRI33_06530).
3. 3-Hydroxy-3-methyl-2-oxobutanoic acid => (R)-2,3-Dihydroxy-3-methylbutanoate. (R)-2,3-Dihydroxy-3-methylbutanoate + NADP+ <=> 3-Hydroxy-3-methyl-2-oxobutanoic acid + NADPH + H+ (R04440, EC 1.1.1.86). Catalysed by ketol-acid reductoisomerase: ilvC.
  Alternative to steps 2-3: (S)-2-Acetolactate => (R)-2,3-Dihydroxy-3-methylbutanoate. (R)-2,3-Dihydroxy-3-methylbutanoate + NADP+ <=> (S)-2-Acetolactate + NADPH + H+ (R04439, EC 1.1.1.86). Catalysed by ketol-acid reductoisomerase: ilvC.
4. (R)-2,3-Dihydroxy-3-methylbutanoate <=> 3-Methyl-2-oxobutanoic acid. (R)-2,3-Dihydroxy-3-methylbutanoate <=> 3-Methyl-2-oxobutanoic acid + H2O (R04441, EC 4.2.1.9). Catalysed by dihydroxy-acid dehydratase: ilvD (GRI33_00475).
5. 3-Methyl-2-oxobutanoic acid <=> L-Valine. Reaction R01214.
6. New starting compound: 2-Oxobutanoate <=> (S)-2-Aceto-2-hydroxybutanoate. Pyruvate + 2-Oxobutanoate <=> (S)-2-Aceto-2-hydroxybutanoate + CO2 (R08648, EC 2.2.1.6). Catalysed by acetolactate synthase I/III small subunit: ilvN.
7. (S)-2-Aceto-2-hydroxybutanoate <=> (R)-3-Hydroxy-3-methyl-2-oxopentanoate (R05069, EC 1.1.1.86). Catalysed by ketol-acid reductoisomerase: ilvC.
8. (R)-3-Hydroxy-3-methyl-2-oxopentanoate => (R)-2,3-Dihydroxy-3-methylpentanoate. (R)-2,3-Dihydroxy-3-methylpentanoate + NADP+ <=> (R)-3-Hydroxy-3-methyl-2-oxopentanoate + NADPH + H+ (R05068, EC 1.1.1.86). Catalysed by ketol-acid reductoisomerase: ilvC.
9. (R)-2,3-Dihydroxy-3-methylpentanoate <=> (S)-3-Methyl-2-oxopentanoic acid. (R)-2,3-Dihydroxy-3-methylpentanoate <=> (S)-3-Methyl-2-oxopentanoic acid + H2O (R05070, EC 4.2.1.9). Catalysed by dihydroxy-acid dehydratase: ilvD.
10. (S)-3-Methyl-2-oxopentanoic acid <=> L-Isoleucine. Reaction R02199.

[PreQ1 biosynthesis, GTP => 7-Aminomethyl-7-deazaguanine (module M00988, complete in this genome)]
1. GTP <=> Formamidopyrimidine nucleoside triphosphate. GTP + H2O <=> Formamidopyrimidine nucleoside triphosphate (R00428, EC 3.5.4.16). Catalysed by GTP cyclohydrolase IA: folE (GRI33_04560).
2. Formamidopyrimidine nucleoside triphosphate <=> 2,5-Diaminopyrimidine nucleoside triphosphate. Formamidopyrimidine nucleoside triphosphate + H2O <=> 2,5-Diaminopyrimidine nucleoside triphosphate + Formate (R05046, EC 3.5.4.16). Catalysed by GTP cyclohydrolase IA: folE.
3. 2,5-Diaminopyrimidine nucleoside triphosphate <=> 2,5-Diamino-6-(5'-triphosphoryl-3',4'-trihydroxy-2'-oxopentyl)-amino-4-oxopyrimidine (R05048, EC 3.5.4.16). Catalysed by GTP cyclohydrolase IA: folE.
4. 2,5-Diamino-6-(5'-triphosphoryl-3',4'-trihydroxy-2'-oxopentyl)-amino-4-oxopyrimidine <=> 7,8-Dihydroneopterin 3'-triphosphate. 7,8-Dihydroneopterin 3'-triphosphate + H2O <=> 2,5-Diamino-6-(5'-triphosphoryl-3',4'-trihydroxy-2'-oxopentyl)-amino-4-oxopyrimidine (R04639, EC 3.5.4.16). Catalysed by GTP cyclohydrolase IA: folE.
5. 7,8-Dihydroneopterin 3'-triphosphate <=> 6-Carboxy-5,6,7,8-tetrahydropterin. 7,8-Dihydroneopterin 3'-triphosphate + H2O <=> 6-Carboxy-5,6,7,8-tetrahydropterin + Acetaldehyde + Triphosphate (R09959, EC 4.1.2.50). Catalysed by 6-pyruvoyltetrahydropterin/6-carboxytetrahydropterin synthase: queD (GRI33_09700).
6. 6-Carboxy-5,6,7,8-tetrahydropterin <=> 7-Carboxy-7-carbaguanine. 6-Carboxy-5,6,7,8-tetrahydropterin <=> 7-Carboxy-7-carbaguanine + Ammonia (R10002, EC 4.3.99.3). Catalysed by 7-carboxy-7-deazaguanine synthase: queE (GRI33_09705).
7. 7-Carboxy-7-carbaguanine <=> 7-Cyano-7-carbaguanine. 2 ATP + Ammonia + 7-Carboxy-7-carbaguanine <=> 2 AMP + 2 Diphosphate + 7-Cyano-7-carbaguanine (R09978, EC 6.3.4.20). Catalysed by 7-cyano-7-deazaguanine synthase: queC (GRI33_09695).
8. 7-Cyano-7-carbaguanine <=> 7-Aminomethyl-7-carbaguanine. 7-Aminomethyl-7-carbaguanine + 2 NADP+ <=> 7-Cyano-7-carbaguanine + 2 NADPH + 2 H+ (R07605, EC 1.7.1.13). Catalysed by 7-cyano-7-deazaguanine reductase: queF (GRI33_05425).

[Histidine biosynthesis, PRPP => histidine (module M00026, complete in this genome)]
1. 5-Phospho-alpha-D-ribose 1-diphosphate <=> 1-(5-Phospho-D-ribosyl)-ATP. Reaction R01071.
2. 1-(5-Phospho-D-ribosyl)-ATP <=> Phosphoribosyl-AMP. Reaction R04035.
3. Phosphoribosyl-AMP <=> 5-(5-Phospho-D-ribosylaminoformimino)-1-(5-phosphoribosyl)-imidazole-4-carboxamide. Phosphoribosyl-AMP + H2O <=> 5-(5-Phospho-D-ribosylaminoformimino)-1-(5-phosphoribosyl)-imidazole-4-carboxamide (R04037, EC 3.5.4.19). Catalysed by phosphoribosyl-AMP cyclohydrolase: hisI (GRI33_04555).
4. 5-(5-Phospho-D-ribosylaminoformimino)-1-(5-phosphoribosyl)-imidazole-4-carboxamide <=> N-(5'-Phospho-D-1'-ribulosylformimino)-5-amino-1-(5''-phospho-D-ribosyl)-4-imidazolecarboxamide (R04640, EC 5.3.1.16). Catalysed by phosphoribosylformimino-5-aminoimidazole carboxamide ribotide isomerase: hisA (GRI33_10170).
5. N-(5'-Phospho-D-1'-ribulosylformimino)-5-amino-1-(5''-phospho-D-ribosyl)-4-imidazolecarboxamide <=> D-erythro-1-(Imidazol-4-yl)glycerol 3-phosphate. N-(5'-Phospho-D-1'-ribulosylformimino)-5-amino-1-(5''-phospho-D-ribosyl)-4-imidazolecarboxamide + L-Glutamine <=> D-erythro-1-(Imidazol-4-yl)glycerol 3-phosphate + 1-(5'-Phosphoribosyl)-5-amino-4-imidazolecarboxamide + L-Glutamate (R04558, EC 4.3.2.10). Catalysed by imidazole glycerol-phosphate synthase subunit HisF: hisF (GRI33_10175); imidazole glycerol-phosphate synthase subunit HisH: hisH (GRI33_10165).
6. D-erythro-1-(Imidazol-4-yl)glycerol 3-phosphate <=> 3-(Imidazol-4-yl)-2-oxopropyl phosphate. D-erythro-1-(Imidazol-4-yl)glycerol 3-phosphate <=> 3-(Imidazol-4-yl)-2-oxopropyl phosphate + H2O (R03457, EC 4.2.1.19). Catalysed by imidazoleglycerol-phosphate dehydratase: hisB (GRI33_10155).
7. 3-(Imidazol-4-yl)-2-oxopropyl phosphate <=> L-Histidinol phosphate. Reaction R03243.
8. L-Histidinol phosphate <=> L-Histidinol. L-Histidinol phosphate + H2O <=> L-Histidinol + Orthophosphate (R03013, EC 3.1.3.15). Catalysed by histidinol-phosphatase: hisN (GRI33_11405).
9. L-Histidinol <=> L-Histidinal. L-Histidinol + NAD+ <=> L-Histidinal + NADH + H+ (R03012, EC 1.1.1.23). Catalysed by histidinol dehydrogenase: hisD (GRI33_01305).
10. L-Histidinal <=> L-Histidine. L-Histidinal + H2O + NAD+ <=> L-Histidine + NADH + H+ (R01163, EC 1.1.1.23). Catalysed by histidinol dehydrogenase: hisD.

[De novo purine biosynthesis, PRPP + glutamine => IMP (module M00048, complete in this genome)]
1. 5-Phospho-alpha-D-ribose 1-diphosphate + L-Glutamine <=> 5-Phosphoribosylamine. Reaction R01072.
2. 5-Phosphoribosylamine <=> 5'-Phosphoribosylglycinamide. ATP + 5-Phosphoribosylamine + Glycine <=> ADP + Orthophosphate + 5'-Phosphoribosylglycinamide (R04144, EC 6.3.4.13). Catalysed by phosphoribosylamine---glycine ligase: purD (GRI33_02015).
3. 5'-Phosphoribosylglycinamide <=> 5'-Phosphoribosyl-N-formylglycinamide. 10-Formyltetrahydrofolate + 5'-Phosphoribosylglycinamide <=> Tetrahydrofolate + 5'-Phosphoribosyl-N-formylglycinamide (R04325, EC 2.1.2.2). Catalysed by phosphoribosylglycinamide formyltransferase 1: GRI33_03295.
4. 5'-Phosphoribosyl-N-formylglycinamide <=> 2-(Formamido)-N1-(5'-phosphoribosyl)acetamidine. ATP + 5'-Phosphoribosyl-N-formylglycinamide + L-Glutamine + H2O <=> ADP + Orthophosphate + 2-(Formamido)-N1-(5'-phosphoribosyl)acetamidine + L-Glutamate (R04463, EC 6.3.5.3). Catalysed by phosphoribosylformylglycinamidine synthase subunit PurS: purS (GRI33_03825); phosphoribosylformylglycinamidine synthase subunit PurQ / glutaminase: purQ (GRI33_03820); phosphoribosylformylglycinamidine synthase subunit PurL: purL (GRI33_03805).
5. 2-(Formamido)-N1-(5'-phosphoribosyl)acetamidine <=> Aminoimidazole ribotide. Reaction R04208.
6. Aminoimidazole ribotide <=> 5-Carboxyamino-1-(5-phospho-D-ribosyl)imidazole. Reaction R07404.
7. 5-Carboxyamino-1-(5-phospho-D-ribosyl)imidazole <=> 1-(5-Phospho-D-ribosyl)-5-amino-4-imidazolecarboxylate (R07405, EC 5.4.99.18). Catalysed by 5-(carboxyamino)imidazole ribonucleotide mutase: purE (GRI33_08610).
8. 1-(5-Phospho-D-ribosyl)-5-amino-4-imidazolecarboxylate <=> 1-(5'-Phosphoribosyl)-5-amino-4-(N-succinocarboxamide)-imidazole. Reaction R04591.
9. 1-(5'-Phosphoribosyl)-5-amino-4-(N-succinocarboxamide)-imidazole <=> 1-(5'-Phosphoribosyl)-5-amino-4-imidazolecarboxamide. Reaction R04559.
10. 1-(5'-Phosphoribosyl)-5-amino-4-imidazolecarboxamide <=> 1-(5'-Phosphoribosyl)-5-formamido-4-imidazolecarboxamide. 10-Formyltetrahydrofolate + 1-(5'-Phosphoribosyl)-5-amino-4-imidazolecarboxamide <=> Tetrahydrofolate + 1-(5'-Phosphoribosyl)-5-formamido-4-imidazolecarboxamide (R04560, EC 2.1.2.3). Catalysed by phosphoribosylaminoimidazolecarboxamide formyltransferase / IMP cyclohydrolase: purH (GRI33_08915).
11. 1-(5'-Phosphoribosyl)-5-formamido-4-imidazolecarboxamide <=> IMP. IMP + H2O <=> 1-(5'-Phosphoribosyl)-5-formamido-4-imidazolecarboxamide (R01127, EC 3.5.4.10). Catalysed by phosphoribosylaminoimidazolecarboxamide formyltransferase / IMP cyclohydrolase: purH.

[UDP-MurNAc biosynthesis, Fru-6P => UDP-MurNAc (module M00995, complete in this genome)]
1. D-Fructose 6-phosphate <=> D-Glucosamine 6-phosphate. L-Glutamine + D-Fructose 6-phosphate <=> L-Glutamate + D-Glucosamine 6-phosphate (R00768, EC 2.6.1.16). Catalysed by glutamine---fructose-6-phosphate transaminase (isomerizing): glmS (GRI33_14145).
2. D-Glucosamine 6-phosphate <=> alpha-D-Glucosamine 1-phosphate. Reaction R02060.
3. alpha-D-Glucosamine 1-phosphate <=> N-Acetyl-alpha-D-glucosamine 1-phosphate. Acetyl-CoA + alpha-D-Glucosamine 1-phosphate <=> CoA + N-Acetyl-alpha-D-glucosamine 1-phosphate (R05332, EC 2.3.1.157). Catalysed by bifunctional UDP-N-acetylglucosamine pyrophosphorylase / glucosamine-1-phosphate N-acetyltransferase: glmU (GRI33_14150).
4. N-Acetyl-alpha-D-glucosamine 1-phosphate <=> UDP-N-acetyl-alpha-D-glucosamine. UTP + N-Acetyl-alpha-D-glucosamine 1-phosphate <=> Diphosphate + UDP-N-acetyl-alpha-D-glucosamine (R00416, EC 2.7.7.23). Catalysed by bifunctional UDP-N-acetylglucosamine pyrophosphorylase / glucosamine-1-phosphate N-acetyltransferase: glmU.
5. UDP-N-acetyl-alpha-D-glucosamine <=> UDP-N-acetyl-3-(1-carboxyvinyl)-D-glucosamine. Phosphoenolpyruvate + UDP-N-acetyl-alpha-D-glucosamine <=> UDP-N-acetyl-3-(1-carboxyvinyl)-D-glucosamine + Orthophosphate (R00660, EC 2.5.1.7). Catalysed by UDP-N-acetylglucosamine 1-carboxyvinyltransferase: murA (GRI33_01315).
6. UDP-N-acetyl-3-(1-carboxyvinyl)-D-glucosamine <=> UDP-N-acetylmuramate. UDP-N-acetylmuramate + NAD+ <=> UDP-N-acetyl-3-(1-carboxyvinyl)-D-glucosamine + NADH + H+ (R03191, EC 1.3.1.98). Catalysed by UDP-N-acetylmuramate dehydrogenase: murB (GRI33_06755). Alternatively: UDP-N-acetylmuramate + NADP+ <=> UDP-N-acetyl-3-(1-carboxyvinyl)-D-glucosamine + NADPH + H+ (R03192, EC 1.3.1.98). Catalysed by UDP-N-acetylmuramate dehydrogenase: murB.

[Citrate cycle, second carbon oxidation, 2-oxoglutarate => oxaloacetate (module M00011, complete in this genome)]
1. 2-Oxoglutarate + Enzyme N6-(lipoyl)lysine => [Dihydrolipoyllysine-residue succinyltransferase] S-succinyldihydrolipoyllysine. Reaction R00621 then R03316 or R01700.
2. [Dihydrolipoyllysine-residue succinyltransferase] S-succinyldihydrolipoyllysine => Succinyl-CoA + Enzyme N6-(dihydrolipoyl)lysine. Succinyl-CoA + Enzyme N6-(dihydrolipoyl)lysine <=> CoA + [Dihydrolipoyllysine-residue succinyltransferase] S-succinyldihydrolipoyllysine (R02570, EC 2.3.1.61). Catalysed by 2-oxoglutarate dehydrogenase E2 component (dihydrolipoamide succinyltransferase): odhB (GRI33_09415).
3. Enzyme N6-(dihydrolipoyl)lysine <=> Enzyme N6-(lipoyl)lysine. Enzyme N6-(dihydrolipoyl)lysine + NAD+ <=> Enzyme N6-(lipoyl)lysine + NADH + H+ (R07618, EC 1.8.1.4). Catalysed by dihydrolipoyl dehydrogenase: lpdA (GRI33_04320).
4. Succinyl-CoA <=> Succinate. ATP + Succinate + CoA <=> ADP + Orthophosphate + Succinyl-CoA (R00405, EC 6.2.1.5). Catalysed by succinyl-CoA synthetase alpha subunit: sucD (GRI33_09425); succinyl-CoA synthetase beta subunit: sucC (GRI33_09430).
5. Succinate <=> Fumarate. Quinone + Succinate <=> Hydroquinone + Fumarate (R02164, EC 1.3.5.1). Catalysed by succinate dehydrogenase iron-sulfur subunit: sdhB (GRI33_09335); succinate dehydrogenase cytochrome b subunit: sdhC (GRI33_09350); succinate dehydrogenase membrane anchor subunit: sdhD (GRI33_09345).
6. Fumarate <=> (S)-Malate. (S)-Malate <=> Fumarate + H2O (R01082, EC 4.2.1.2). Catalysed by fumarate hydratase, class II: fumC (GRI33_12660).
7. (S)-Malate <=> Oxaloacetate. (S)-Malate + NAD+ <=> Oxaloacetate + NADH + H+ (R00342, EC 1.1.1.37). Catalysed by malate dehydrogenase: mdh (GRI33_09435).

[Glyoxylate cycle (module M00012, complete in this genome)]
1. Acetyl-CoA + Oxaloacetate <=> Citrate. Citrate + CoA <=> Acetyl-CoA + H2O + Oxaloacetate (R00351, EC 2.3.3.1). Catalysed by citrate synthase: gltA (GRI33_05265).
2. Citrate <=> cis-Aconitate. Citrate <=> cis-Aconitate + H2O (R01325, EC 4.2.1.3). Catalysed by aconitate hydratase A / 2-methylisocitrate dehydratase: acnA (GRI33_00445).
3. cis-Aconitate <=> Isocitrate. Isocitrate <=> cis-Aconitate + H2O (R01900, EC 4.2.1.3). Catalysed by aconitate hydratase A / 2-methylisocitrate dehydratase: acnA.
4. Isocitrate <=> Glyoxylate. Isocitrate <=> Succinate + Glyoxylate (R00479, EC 4.1.3.1). Catalysed by isocitrate/methylisocitrate lyase: aceA (GRI33_07845).
5. Acetyl-CoA + Glyoxylate <=> (S)-Malate. Reaction R00472 or R00473 then R10612.
6. (S)-Malate <=> Oxaloacetate. Reaction R00342 (mdh), as in step 7 of module M00011.

[Pentose phosphate pathway, oxidative phase, glucose-6P => ribulose-5P (module M00006, complete in this genome)]
1. beta-D-Glucose 6-phosphate <=> D-Glucono-1,5-lactone 6-phosphate. beta-D-Glucose 6-phosphate + NADP+ <=> D-Glucono-1,5-lactone 6-phosphate + NADPH + H+ (R02736, EC 1.1.1.363, 1.1.1.49). Catalysed by glucose-6-phosphate 1-dehydrogenase: zwf (GRI33_13435). Alternatively: beta-D-Glucose 6-phosphate + NAD+ <=> D-Glucono-1,5-lactone 6-phosphate + NADH + H+ (R10907, EC 1.1.1.363). Catalysed by glucose-6-phosphate 1-dehydrogenase: zwf.
2. D-Glucono-1,5-lactone 6-phosphate <=> 6-Phospho-D-gluconate. D-Glucono-1,5-lactone 6-phosphate + H2O <=> 6-Phospho-D-gluconate (R02035, EC 3.1.1.31). Catalysed by 6-phosphogluconolactonase: pgl (GRI33_13430).
3. 6-Phospho-D-gluconate <=> D-Ribulose 5-phosphate. 6-Phospho-D-gluconate + NADP+ <=> D-Ribulose 5-phosphate + CO2 + NADPH + H+ (R01528, EC 1.1.1.44). Catalysed by 6-phosphogluconate dehydrogenase: gndA (GRI33_11125). Alternatively: 6-Phospho-D-gluconate + NAD+ <=> D-Ribulose 5-phosphate + CO2 + NADH + H+ (R10221, EC 1.1.1.343). Catalysed by 6-phosphogluconate dehydrogenase: gndA.

[Lysine biosynthesis, succinyl-DAP pathway, aspartate => lysine (module M00016, complete in this genome)]
1. L-Aspartate <=> 4-Phospho-L-aspartate. Reaction R00480.
2. 4-Phospho-L-aspartate <=> L-Aspartate 4-semialdehyde. Reaction R02291.
3. L-Aspartate 4-semialdehyde <=> (2S,4S)-4-Hydroxy-2,3,4,5-tetrahydrodipicolinate. Reaction R10147.
4. (2S,4S)-4-Hydroxy-2,3,4,5-tetrahydrodipicolinate <=> 2,3,4,5-Tetrahydrodipicolinate. Reaction R04198 or R04199.
5. 2,3,4,5-Tetrahydrodipicolinate <=> N-Succinyl-2-L-amino-6-oxoheptanedioate. Succinyl-CoA + 2,3,4,5-Tetrahydrodipicolinate + H2O <=> CoA + N-Succinyl-2-L-amino-6-oxoheptanedioate (R04365, EC 2.3.1.117). Catalysed by 2,3,4,5-tetrahydropyridine-2,6-dicarboxylate N-succinyltransferase: dapD (GRI33_12405).
6. N-Succinyl-2-L-amino-6-oxoheptanedioate <=> N-Succinyl-LL-2,6-diaminoheptanedioate. N-Succinyl-LL-2,6-diaminoheptanedioate + 2-Oxoglutarate <=> N-Succinyl-2-L-amino-6-oxoheptanedioate + L-Glutamate (R04475, EC 2.6.1.17). Catalysed by acetylornithine/N-succinyldiaminopimelate aminotransferase: GRI33_01520.
7. N-Succinyl-LL-2,6-diaminoheptanedioate <=> LL-2,6-Diaminoheptanedioate. N-Succinyl-LL-2,6-diaminoheptanedioate + H2O <=> Succinate + LL-2,6-Diaminoheptanedioate (R02734, EC 3.5.1.18). Catalysed by succinyl-diaminopimelate desuccinylase: dapE (GRI33_12395).
8. LL-2,6-Diaminoheptanedioate <=> meso-2,6-Diaminoheptanedioate (R02735, EC 5.1.1.7). Catalysed by diaminopimelate epimerase: GRI33_09460.
9. meso-2,6-Diaminoheptanedioate <=> L-Lysine. meso-2,6-Diaminoheptanedioate <=> L-Lysine + CO2 (R00451, EC 4.1.1.20). Catalysed by diaminopimelate decarboxylase: lysA (GRI33_09750).

[Pyrimidine degradation, uracil => beta-alanine, thymine => 3-aminoisobutanoate (module M00046, complete in this genome)]
1. Uracil <=> 5,6-Dihydrouracil. 5,6-Dihydrouracil + NAD+ <=> Uracil + NADH + H+ (R00977, EC 1.3.1.1). Catalysed by dihydropyrimidine dehydrogenase (NAD+) subunit PreA: preA (GRI33_01440).
2. 5,6-Dihydrouracil <=> 3-Ureidopropionate. 5,6-Dihydrouracil + H2O <=> 3-Ureidopropionate (R02269, EC 3.5.2.2). Catalysed by dihydropyrimidinase: hydA (GRI33_01420).
3. 3-Ureidopropionate <=> beta-Alanine. Reaction R00905.
4. New starting compound: Thymine <=> (R)-5,6-Dihydrothymine. (R)-5,6-Dihydrothymine + NAD+ <=> Thymine + NADH + H+ (R11026, EC 1.3.1.1). Catalysed by dihydropyrimidine dehydrogenase (NAD+) subunit PreA: preA.
5. (R)-5,6-Dihydrothymine <=> (R)-3-Ureidoisobutyrate. (R)-5,6-Dihydrothymine + H2O <=> (R)-3-Ureidoisobutyrate (R03055, EC 3.5.2.2). Catalysed by dihydropyrimidinase: hydA.
6. (R)-3-Ureidoisobutyrate <=> (R)-3-Amino-2-methylpropanoate. Reaction R04666.

[Glycolysis, core module involving three-carbon compounds (module M00002, complete in this genome)]
1. Glycerone phosphate <=> D-Glyceraldehyde 3-phosphate. Reaction R01015.
2. D-Glyceraldehyde 3-phosphate <=> 3-Phospho-D-glyceroyl phosphate. D-Glyceraldehyde 3-phosphate + Orthophosphate + NAD+ <=> 3-Phospho-D-glyceroyl phosphate + NADH + H+ (R01061, EC 1.2.1.12). Catalysed by glyceraldehyde 3-phosphate dehydrogenase (phosphorylating): gap (GRI33_08535).
3. 3-Phospho-D-glyceroyl phosphate <=> 3-Phospho-D-glycerate. ATP + 3-Phospho-D-glycerate <=> ADP + 3-Phospho-D-glyceroyl phosphate (R01512, EC 2.7.2.3). Catalysed by phosphoglycerate kinase: pgk (GRI33_08540).
4. 3-Phospho-D-glycerate <=> 2-Phospho-D-glycerate. 2-Phospho-D-glycerate <=> 3-Phospho-D-glycerate (R01518, EC 5.4.2.11). Catalysed by 2,3-bisphosphoglycerate-dependent phosphoglycerate mutase: GRI33_12300.
5. 2-Phospho-D-glycerate <=> Phosphoenolpyruvate. Reaction R00658.
6. Phosphoenolpyruvate <=> Pyruvate. ATP + Pyruvate <=> ADP + Phosphoenolpyruvate (R00200, EC 2.7.1.40). Catalysed by pyruvate kinase: pyk (GRI33_08630).

[Pentose phosphate pathway, non-oxidative phase, fructose-6P => ribose-5P (module M00007, complete in this genome)]
1. D-Fructose 6-phosphate + D-Glyceraldehyde 3-phosphate <=> D-Erythrose 4-phosphate + D-Xylulose 5-phosphate (R01067, EC 2.2.1.1). Catalysed by transketolase: tkt (GRI33_08530).
2. D-Erythrose 4-phosphate + D-Fructose 6-phosphate <=> Sedoheptulose 7-phosphate + D-Glyceraldehyde 3-phosphate. Sedoheptulose 7-phosphate + D-Glyceraldehyde 3-phosphate <=> D-Erythrose 4-phosphate + D-Fructose 6-phosphate (R08575, EC 2.2.1.2). Catalysed by transaldolase: fsa (GRI33_08860).
3. Sedoheptulose 7-phosphate + D-Glyceraldehyde 3-phosphate <=> D-Ribose 5-phosphate + D-Xylulose 5-phosphate (R01641, EC 2.2.1.1). Catalysed by transketolase: tkt.
4. D-Xylulose 5-phosphate <=> D-Ribulose 5-phosphate. Reaction R01529.
5. D-Ribulose 5-phosphate <=> D-Ribose 5-phosphate. D-Ribose 5-phosphate <=> D-Ribulose 5-phosphate (R01056, EC 5.3.1.6). Catalysed by ribose 5-phosphate isomerase A: rpiA (GRI33_04865).

[Biotin biosynthesis, pimeloyl-ACP/CoA => biotin (module M00123, complete in this genome)]
1. Pimeloyl-[acyl-carrier protein] <=> 8-Amino-7-oxononanoate. Pimeloyl-[acyl-carrier protein] + L-Alanine <=> 8-Amino-7-oxononanoate + Acyl-carrier protein + CO2 (R10124, EC 2.3.1.47). Catalysed by 8-amino-7-oxononanoate synthase: GRI33_14745.
2. New starting compound: Pimeloyl-CoA <=> 8-Amino-7-oxononanoate. Pimeloyl-CoA + L-Alanine <=> 8-Amino-7-oxononanoate + CoA + CO2 (R03210, EC 2.3.1.47). Catalysed by 8-amino-7-oxononanoate synthase: GRI33_14745.
3. 8-Amino-7-oxononanoate <=> 7,8-Diaminononanoate. Reaction R03231.
4. 7,8-Diaminononanoate <=> Dethiobiotin. ATP + 7,8-Diaminononanoate + CO2 <=> ADP + Orthophosphate + Dethiobiotin (R03182, EC 6.3.3.3). Catalysed by dethiobiotin synthetase: bioD (GRI33_14750).
5. Dethiobiotin <=> Biotin. Dethiobiotin + Sulfur donor + 2 S-Adenosyl-L-methionine + 2 e- + 2 H+ <=> Biotin + 2 L-Methionine + 2 5'-Deoxyadenosine (R01078, EC 2.8.1.6). Catalysed by biotin synthase: bioB (GRI33_14740).

[Glycine cleavage system (module M00621, complete in this genome)]
1. Glycine + Lipoylprotein <=> [Protein]-S8-aminomethyldihydrolipoyllysine + CO2 (R03425, EC 1.4.4.2). Catalysed by glycine cleavage system P protein (glycine dehydrogenase): gcvP (GRI33_13675).
2. [Protein]-S8-aminomethyldihydrolipoyllysine + Tetrahydrofolate <=> Dihydrolipoylprotein + 5,10-Methylenetetrahydrofolate + Ammonia (R04125, EC 2.1.2.10). Catalysed by glycine cleavage system T protein (aminomethyltransferase): gcvT (GRI33_13665).
3. Dihydrolipoylprotein <=> Lipoylprotein. Dihydrolipoylprotein + NAD+ <=> Lipoylprotein + NADH + H+ (R03815, EC 1.8.1.4). Catalysed by dihydrolipoyl dehydrogenase: lpdA.
4. From the substrate of step 2: Glycine + Tetrahydrofolate <=> Ammonia + 5,10-Methylenetetrahydrofolate. Glycine + Tetrahydrofolate + NAD+ <=> 5,10-Methylenetetrahydrofolate + Ammonia + CO2 + NADH + H+ (R01221, EC 1.4.1.27). Catalysed by glycine cleavage system P protein (glycine dehydrogenase): gcvP; dihydrolipoyl dehydrogenase: lpdA; glycine cleavage system T protein (aminomethyltransferase): gcvT; glycine cleavage system H protein: gcvH (GRI33_13670).

[dTDP-L-Rha biosynthesis, Glc-1P => dTDP-L-Rha (module M00793, complete in this genome)]
1. D-Glucose 1-phosphate <=> dTDP-glucose. dTTP + D-Glucose 1-phosphate <=> Diphosphate + dTDP-glucose (R02328, EC 2.7.7.24). Catalysed by glucose-1-phosphate thymidylyltransferase: rfbA (GRI33_02515).
